Cysteine and methionine metabolism in Enterococcus faecium Aus0004
Subsystem of 1155766.14 (emmamglass/PATHGENN), a genome-scale metabolic model of Enterococcus faecium Aus0004. It holds 24 reactions and 34 genes.
The model file names no subsystems; reactions are grouped by the subsystem or pathway that their identifiers have in BiGG, VMH, KEGG or MetaCyc, so a group may be only a fragment of its pathway.
Identifiers like rto:RTO_27220 are KEGG genes, often of other species, which seem to stand in for this genome's matching genes.

reaction | equation | compartment | EC | gene rule | PMID
D-Cysteine Desulfhydrase | D-Cysteine + H2O => Pyruvate + H2S + NH3 + H+ | cytosol | 4.4.1.15 | rto:RTO_27220 | -
L-Cystine L-Cysteine-Lyase (Deaminating) | L-Cystine + H2O <=> Thiocysteine + NH3 + Pyruvate | cytosol | 4.4.1.1, 4.4.1.8 | tta:Theth_1508 or efc:EFAU004_00463 or efc:EFAU004_02223 | -
Cysteine Synthase | H2S + O-Acetyl-L-serine => Acetate + L-Cysteine | cytosol | 2.5.1.47, 2.5.1.65 | efc:EFAU004_00464 or efc:EFAU004_01006 | -
L-Cysteine Hydrogen-Sulfide-Lyase (Deaminating; Pyruvate-Forming) | H2O + L-Cysteine => NH3 + Pyruvate + H+ + H2S | cytosol | 4.1.99.1, 4.4.1.1, 4.4.1.28 | tta:Theth_1508 or efc:EFAU004_00463 or efc:EFAU004_02223 | -
O-Acetyl-L-Homoserine:Hydrogen Sulfide S-(3-Amino-3-Carboxypropyl)Transferase | H2S + O-Acetyl-L-homoserine => Acetate + Homocysteine | cytosol | 2.5.1.49, 4.2.99.10 | mgy:MGMSRv2__0393 | -
5-Methyltetrahydropteroyltriglutamate---Homocysteine S-Methyltransferase | 5-Methyltetrahydropteroyltri-L-glutamate + Homocysteine => Tetrahydropteroyltri-L-glutamate + L-Methionine | cytosol | 2.1.1.14 | eft:M395_05975 or efc:EFAU004_00689 | -
2-keto-4-methylthiobutyrate transamination | 4-methylthio 2-oxobutyrate + L-Glutamate <=> 2-Oxoglutarate + L-Methionine | cytosol | 2.6.1.5, 2.6.1.57 | mdv:C5Q96_00430 | -
L-Cysteate:2-oxoglutarate aminotransferase | 2-Oxoglutarate + L-Cysteate <=> 3-Sulfopyruvate + L-Glutamate | cytosol | 2.6.1.1 | thq:T2812B_07765 | -
3-Sulfino-L-Alanine:2-Oxoglutarate Aminotransferase | 2-Oxoglutarate + 3-Sulfinoalanine <=> 3-Sulfinopyruvate + L-Glutamate | cytosol | 2.6.1.1 | thq:T2812B_07765 | -
CGT | L-Glutamate + Mercaptopyruvate <=> 2-Oxoglutarate + L-Cysteine | cytosol | 2.6.1.1, 2.6.1.3 | thq:T2812B_07765 | -
L-methionine:oxidized-thioredoxin S-oxidoreductase | H2O + L-Methionine + trdox <=> L-Methionine S-oxide + trdrd | cytosol | 1.8.4.13, 1.8.4.14 | efc:EFAU004_01800 | -
L-Methionine methanethiol-lyase (deaminating) | H2O + L-Methionine => MTTL + NH3 + 2-Oxobutyrate | cytosol | 4.4.1.11 | cbi:CLJ_B0032 | -
5-Methyltetrahydrofolate:L-homocysteine S-methyltransferase | 5-Methyltetrahydrofolate + Homocysteine <=> L-Methionine + Tetrahydrofolate | cytosol | 2.1.1.13 | daa:AKL17_2636 | -
Methionine Adenosyltransferase | H2O + ATP + L-Methionine => Phosphate + PPi + S-Adenosyl-L-methionine + H+ | cytosol | 2.5.1.6 | efc:EFAU004_02593 or efc:EFAU004_01626 | -
DNA (cytosine-5-)-methyltransferase | S-Adenosyl-L-methionine + DNA cytosine <=> S-Adenosyl-homocysteine + DNA 5-methylcytosine + H+ | cytosol | 2.1.1.37 | ank:AnaeK_3948 or foh:FORMA_13150 or efc:EFAU004_01624 or efc:EFAU004_02733 or efc:EFAU004_01648 or blau:DQQ01_14690 or efc:EFAU004_01862 or rto:RTO_14860 or efc:EFAU004_02734 | -
S-Adenosyl-L-homocysteine homocysteinylribohydrolase | H2O + S-Adenosyl-homocysteine <=> S-Ribosylhomocysteine + Adenine | cytosol | 3.2.2.9 | efc:EFAU004_00532 | -
5'-methylthioadenosine nucleosidase | 5-Methylthioadenosine + H2O <=> 5-Methylthio-D-ribose + Adenine | cytosol | 3.2.2.16, 3.2.2.9 | efc:EFAU004_00532 | -
S-(5-deoxy-D-ribos-5-yl)-L-homocysteine homocysteine-lyase[(4S)-4,5-dihydroxypentan-2,3-dione-forming] | S-Ribosylhomocysteine => N-(3-Oxododecanoyl)homoserine lactone + Homocysteine | cytosol | 4.4.1.21 | efc:EFAU004_00462 | -
Beta-cystathionase | (2R)-2-azaniumyl-4-{[(2R)-2-azaniumyl-2-carboxylatoethyl]sulfanyl}butanoate + H2O => Homocysteine + NH3 + Pyruvate | cytosol | 4.4.1.8 | tta:Theth_1508 or efc:EFAU004_00463 or efc:EFAU004_02223 | -
3-Mercaptolactate:NAD+ oxidoreductase | 3-Mercaptolactate + NAD <=> Mercaptopyruvate + NADH + H+ | cytosol | 1.1.1.27 | efc:EFAU004_00945 or efc:EFAU004_02608 | -
Serine Acetyltransferase | L-Serine + Acetyl-CoA <=> O-Acetyl-L-serine + CoA | cytosol | 2.3.1.30 | efc:EFAU004_02656 or tdn:Suden_1133 | -
L-Serine hydro-lyase (deaminating) | L-Serine <=> Dehydroalanine + H2O | cytosol | 4.3.1.17 | efc:EFAU004_02453 or efc:EFAU004_02454 | -
Homoserine O-Succinyltransferase | Succinyl-CoA + L-Homoserine => O-Succinyl-L-homoserine + CoA | cytosol | 2.3.1.46 | mvn:Mevan_0172 | -
Acetyl-CoA:L-homoserine O-acetyltransferase | Acetyl-CoA + L-Homoserine => O-Acetyl-L-homoserine + CoA | cytosol | 2.3.1.31 | mvn:Mevan_0172 | -